Biosynthesis of amino acids - Enterococcus faecalis ATCC 29212
KEGG pathway efq01230
Organism: Enterococcus faecalis ATCC 29212 (Prokaryotes > Bacteria > Bacilli > Enterococcus)
Derived from the reference map by orthology, which does not show that the pathway is active here.
Class: Pathway map

This map presents a modular architecture of the biosynthesis pathways of twenty amino acids, which may be viewed as consisting of the core part and its extensions. The core part is the KEGG module for conversion of three-carbon compounds from glyceraldehyde-3P to pyruvate, together with the pathways around serine and glycine. This KEGG module is the most conserved one in the KEGG MODULE database and is found in almost all the completely sequenced genomes. The extensions are the pathways containing the reaction modules RM001, RM033, RM032, and RM002 for biosynthesis of branched-chain amino acids (left) and basic amino acids (bottom), and the pathways for biosynthesis of histidine and aromatic amino acids (top right). It is interesting to note that the so-called essential amino acids that cannot be synthesized in human and other organisms generally appear in these extensions. Furthermore, the bottom extension of basic amino acids appears to be most divergent containing multiple pathways for lysine biosynthesis and multiple gene sets for arginine biosynthesis.

Lysine biosynthesis, acetyl-DAP pathway, aspartate => lysine (module M00525, complete in this genome)
Step 1: L-Aspartate => 4-Phospho-L-aspartate. ATP + L-Aspartate <=> ADP + 4-Phospho-L-aspartate (R00480, EC 2.7.2.4). Catalysed by aspartate kinase: DR75_2360.
Step 2: 4-Phospho-L-aspartate => L-Aspartate 4-semialdehyde. L-Aspartate 4-semialdehyde + Orthophosphate + NADP+ <=> 4-Phospho-L-aspartate + NADPH + H+ (R02291, EC 1.2.1.11). Catalysed by aspartate-semialdehyde dehydrogenase: asd (DR75_248).
Step 3: L-Aspartate 4-semialdehyde => (2S,4S)-4-Hydroxy-2,3,4,5-tetrahydrodipicolinate. L-Aspartate 4-semialdehyde + Pyruvate <=> (2S,4S)-4-Hydroxy-2,3,4,5-tetrahydrodipicolinate + H2O (R10147, EC 4.3.3.7). Catalysed by 4-hydroxy-tetrahydrodipicolinate synthase: dapA (DR75_249).
Step 4: (2S,4S)-4-Hydroxy-2,3,4,5-tetrahydrodipicolinate => 2,3,4,5-Tetrahydrodipicolinate. 2,3,4,5-Tetrahydrodipicolinate + NAD+ + H2O <=> (2S,4S)-4-Hydroxy-2,3,4,5-tetrahydrodipicolinate + NADH + H+ (R04198, EC 1.17.1.8). Catalysed by 4-hydroxy-tetrahydrodipicolinate reductase: dapB (DR75_560). Alternatively: 2,3,4,5-Tetrahydrodipicolinate + NADP+ + H2O <=> (2S,4S)-4-Hydroxy-2,3,4,5-tetrahydrodipicolinate + NADPH + H+ (R04199, EC 1.17.1.8). Catalysed by 4-hydroxy-tetrahydrodipicolinate reductase: dapB.
Step 5: 2,3,4,5-Tetrahydrodipicolinate => N-Acetyl-L-2-amino-6-oxopimelate. 2,3,4,5-Tetrahydrodipicolinate + Acetyl-CoA + H2O <=> N-Acetyl-L-2-amino-6-oxopimelate + CoA (R04364, EC 2.3.1.89). Catalysed by tetrahydrodipicolinate N-acetyltransferase: dapD (DR75_205).
Step 6: N-Acetyl-L-2-amino-6-oxopimelate => N6-Acetyl-LL-2,6-diaminoheptanedioate. N6-Acetyl-LL-2,6-diaminoheptanedioate + 2-Oxoglutarate <=> N-Acetyl-L-2-amino-6-oxopimelate + L-Glutamate (R04467, EC 2.6.1.-). Catalysed by aminotransferase: DR75_705.
Step 7: N6-Acetyl-LL-2,6-diaminoheptanedioate => LL-2,6-Diaminoheptanedioate. N6-Acetyl-LL-2,6-diaminoheptanedioate + H2O <=> Acetate + LL-2,6-Diaminoheptanedioate (R02733, EC 3.5.1.47). Catalysed by N-acetyldiaminopimelate deacetylase: DR75_206.
Step 8: LL-2,6-Diaminoheptanedioate <=> meso-2,6-Diaminoheptanedioate (R02735, EC 5.1.1.7). Catalysed by diaminopimelate epimerase: dapF (DR75_2454).
Step 9: meso-2,6-Diaminoheptanedioate => L-Lysine. meso-2,6-Diaminoheptanedioate <=> L-Lysine + CO2 (R00451, EC 4.1.1.20). Catalysed by diaminopimelate decarboxylase: lysA (DR75_508).

Glycolysis, core module involving three-carbon compounds (module M00002, complete in this genome)
Step 1: Glycerone phosphate <=> D-Glyceraldehyde 3-phosphate. D-Glyceraldehyde 3-phosphate <=> Glycerone phosphate (R01015, EC 5.3.1.1). Catalysed by triosephosphate isomerase (TIM): tpiA (DR75_923).
Step 2: D-Glyceraldehyde 3-phosphate <=> 3-Phospho-D-glyceroyl phosphate. D-Glyceraldehyde 3-phosphate + Orthophosphate + NAD+ <=> 3-Phospho-D-glyceroyl phosphate + NADH + H+ (R01061, EC 1.2.1.12). Catalysed by glyceraldehyde 3-phosphate dehydrogenase (phosphorylating): gap (DR75_532), gap (DR75_925).
Step 3: 3-Phospho-D-glyceroyl phosphate <=> 3-Phospho-D-glycerate. ATP + 3-Phospho-D-glycerate <=> ADP + 3-Phospho-D-glyceroyl phosphate (R01512, EC 2.7.2.3). Catalysed by phosphoglycerate kinase: pgk (DR75_924).
Step 4: 3-Phospho-D-glycerate <=> 2-Phospho-D-glycerate. 2-Phospho-D-glycerate <=> 3-Phospho-D-glycerate (R01518, EC 5.4.2.11). Catalysed by 2,3-bisphosphoglycerate-dependent phosphoglycerate mutase: DR75_2221, DR75_2539.
Step 5: 2-Phospho-D-glycerate <=> Phosphoenolpyruvate. 2-Phospho-D-glycerate <=> Phosphoenolpyruvate + H2O (R00658, EC 4.2.1.11). Catalysed by enolase 1/2/3: eno (DR75_922).
Step 6: Phosphoenolpyruvate => Pyruvate. ATP + Pyruvate <=> ADP + Phosphoenolpyruvate (R00200, EC 2.7.1.40). Catalysed by pyruvate kinase: pyk (DR75_105).

Threonine biosynthesis, aspartate => homoserine => threonine (module M00018, complete in this genome)
Step 1: L-Aspartate => 4-Phospho-L-aspartate. Reaction R00480 (DR75_2360), as in step 1 of module M00525.
Step 2: 4-Phospho-L-aspartate => L-Aspartate 4-semialdehyde. Reaction R02291 (asd), as in step 2 of module M00525.
Step 3: L-Aspartate 4-semialdehyde => L-Homoserine. L-Homoserine + NAD+ <=> L-Aspartate 4-semialdehyde + NADH + H+ (R01773, EC 1.1.1.3). Catalysed by homoserine dehydrogenase: DR75_1168. Alternatively: L-Homoserine + NADP+ <=> L-Aspartate 4-semialdehyde + NADPH + H+ (R01775, EC 1.1.1.3). Catalysed by homoserine dehydrogenase: DR75_1168.
Step 4: L-Homoserine => O-Phospho-L-homoserine. ATP + L-Homoserine <=> ADP + O-Phospho-L-homoserine (R01771, EC 2.7.1.39). Catalysed by homoserine kinase: thrB (DR75_1166).
Step 5: O-Phospho-L-homoserine => L-Threonine. O-Phospho-L-homoserine + H2O <=> L-Threonine + Orthophosphate (R01466, EC 4.2.3.1). Catalysed by threonine synthase: thrC (DR75_1167).

Proline biosynthesis, glutamate => proline (module M00015, complete in this genome)
Step 1: L-Glutamate => L-Glutamyl 5-phosphate. ATP + L-Glutamate <=> ADP + L-Glutamyl 5-phosphate (R00239, EC 2.7.2.11). Catalysed by glutamate 5-kinase: proB (DR75_2087).
Step 2: L-Glutamyl 5-phosphate => L-Glutamate 5-semialdehyde. L-Glutamate 5-semialdehyde + Orthophosphate + NADP+ <=> L-Glutamyl 5-phosphate + NADPH + H+ (R03313, EC 1.2.1.41). Catalysed by glutamate-5-semialdehyde dehydrogenase: proA (DR75_2086).
Step 3: L-Glutamate 5-semialdehyde => (S)-1-Pyrroline-5-carboxylate. L-Glutamate 5-semialdehyde <=> (S)-1-Pyrroline-5-carboxylate + H2O (R03314). Non-enzymatic.
Step 4: (S)-1-Pyrroline-5-carboxylate => L-Proline. L-Proline + NADP+ <=> (S)-1-Pyrroline-5-carboxylate + NADPH + H+ (R01251, EC 1.5.1.2). Catalysed by pyrroline-5-carboxylate reductase: proC (DR75_1170), proC (DR75_13).

Cysteine biosynthesis, serine => cysteine (module M00021, complete in this genome)
Step 1: L-Serine => O-Acetyl-L-serine. L-Serine + Acetyl-CoA <=> O-Acetyl-L-serine + CoA (R00586, EC 2.3.1.30). Catalysed by serine O-acetyltransferase: cysE (DR75_2093).
Step 2: O-Acetyl-L-serine + Hydrogen sulfide => L-Cysteine. O-Acetyl-L-serine + Hydrogen sulfide <=> L-Cysteine + Acetate (R00897, EC 2.5.1.47). Catalysed by cysteine synthase: DR75_2337, cysK (DR75_587).

Shikimate pathway, phosphoenolpyruvate + erythrose-4P => chorismate (module M00022, partly present)
Step 1: Phosphoenolpyruvate + D-Erythrose 4-phosphate => 2-Dehydro-3-deoxy-D-arabino-heptonate 7-phosphate. Phosphoenolpyruvate + D-Erythrose 4-phosphate + H2O <=> 2-Dehydro-3-deoxy-D-arabino-heptonate 7-phosphate + Orthophosphate (R01826, EC 2.5.1.54). Catalysed by 3-deoxy-7-phosphoheptulonate synthase: aroF (DR75_565).
Step 2: 2-Dehydro-3-deoxy-D-arabino-heptonate 7-phosphate => 3-Dehydroquinate. 2-Dehydro-3-deoxy-D-arabino-heptonate 7-phosphate <=> 3-Dehydroquinate + Orthophosphate (R03083, EC 4.2.3.4). Catalysed by 3-dehydroquinate synthase: aroB (DR75_566).
Step 3: 3-Dehydroquinate => 3-Dehydroshikimate. 3-Dehydroquinate <=> 3-Dehydroshikimate + H2O (R03084, EC 4.2.1.10). Catalysed by 3-dehydroquinate dehydratase I: aroD (DR75_729).
Step 4: 3-Dehydroshikimate => Shikimate. Reaction R02413. No gene is listed for this step.
Step 5: Shikimate => Shikimate 3-phosphate. ATP + Shikimate <=> ADP + Shikimate 3-phosphate (R02412, EC 2.7.1.71). Catalysed by shikimate kinase: DR75_570.
Step 6: Shikimate 3-phosphate => 5-O-(1-Carboxyvinyl)-3-phosphoshikimate. Phosphoenolpyruvate + Shikimate 3-phosphate <=> Orthophosphate + 5-O-(1-Carboxyvinyl)-3-phosphoshikimate (R03460, EC 2.5.1.19). Catalysed by 3-phosphoshikimate 1-carboxyvinyltransferase: aroA (DR75_569).
Step 7: 5-O-(1-Carboxyvinyl)-3-phosphoshikimate => Chorismate. 5-O-(1-Carboxyvinyl)-3-phosphoshikimate <=> Chorismate + Orthophosphate (R01714, EC 4.2.3.5). Catalysed by chorismate synthase: aroC (DR75_567).

Pentose phosphate pathway, non-oxidative phase, fructose-6P => ribose-5P (module M00007, partly present)
Step 1: D-Fructose 6-phosphate + D-Glyceraldehyde 3-phosphate <=> D-Erythrose 4-phosphate + D-Xylulose 5-phosphate (R01067, EC 2.2.1.1). Catalysed by transketolase: tkt (DR75_584).
Step 2: D-Erythrose 4-phosphate + D-Fructose 6-phosphate <=> Sedoheptulose 7-phosphate + D-Glyceraldehyde 3-phosphate. Reaction R08575. No gene is listed for this step.
Step 3: Sedoheptulose 7-phosphate + D-Glyceraldehyde 3-phosphate <=> D-Ribose 5-phosphate + D-Xylulose 5-phosphate (R01641, EC 2.2.1.1). Catalysed by transketolase: tkt.
Step 4: D-Xylulose 5-phosphate <=> D-Ribulose 5-phosphate. D-Ribulose 5-phosphate <=> D-Xylulose 5-phosphate (R01529, EC 5.1.3.1). Catalysed by ribulose-phosphate 3-epimerase: rpe (DR75_1834).
Step 5: D-Ribulose 5-phosphate <=> D-Ribose 5-phosphate. D-Ribose 5-phosphate <=> D-Ribulose 5-phosphate (R01056, EC 5.3.1.6). Catalysed by ribose 5-phosphate isomerase A: rpiA (DR75_2223).

Cysteine biosynthesis, methionine => cysteine (module M00609, partly present)
Step 1: L-Methionine => S-Adenosyl-L-methionine. Orthophosphate + Diphosphate + S-Adenosyl-L-methionine <=> ATP + L-Methionine + H2O (R00177, EC 2.5.1.6). Catalysed by S-adenosylmethionine synthetase: metK (DR75_2736).
Step 2: S-Adenosyl-L-methionine => S-Adenosyl-L-homocysteine. Reaction R10404. No gene is listed for this step.
Step 3: S-Adenosyl-L-homocysteine => S-Ribosyl-L-homocysteine. S-Adenosyl-L-homocysteine + H2O <=> S-Ribosyl-L-homocysteine + Adenine (R00194, EC 3.2.2.9). Catalysed by adenosylhomocysteine nucleosidase: mtnN (DR75_1393).
Step 4: S-Ribosyl-L-homocysteine => L-Homocysteine. S-Ribosyl-L-homocysteine <=> (S)-4,5-Dihydroxypentane-2,3-dione + L-Homocysteine (R01291, EC 4.4.1.21). Catalysed by S-ribosylhomocysteine lyase: DR75_247.
Step 5: L-Homocysteine => L-Cystathionine. Reaction R10305. No gene is listed for this step.
Step 6: L-Cystathionine => L-Cysteine. Reaction R01001. No gene is listed for this step.

Formaldehyde assimilation, ribulose monophosphate pathway (module M00345, partly present)
Step 1: D-Ribulose 5-phosphate + Formaldehyde <=> D-arabino-Hex-3-ulose 6-phosphate. Reaction R05338. No gene is listed for this step.
Step 2: D-arabino-Hex-3-ulose 6-phosphate <=> D-Fructose 6-phosphate. Reaction R05339. No gene is listed for this step.
Step 3: D-Fructose 6-phosphate <=> D-Fructose 1,6-bisphosphate. ATP + D-Fructose 6-phosphate <=> ADP + D-Fructose 1,6-bisphosphate (R00756, EC 2.7.1.11). Catalysed by 6-phosphofructokinase 1: pfkA (DR75_104).
Step 4: D-Fructose 1,6-bisphosphate <=> D-Glyceraldehyde 3-phosphate. D-Fructose 1,6-bisphosphate <=> Glycerone phosphate + D-Glyceraldehyde 3-phosphate (R01068, EC 4.1.2.13). Catalysed by fructose-bisphosphate aldolase, class II: fba (DR75_238).

Further reactions
- Pyruvate => (S)-2-Acetolactate. (S)-2-Acetolactate + CO2 <=> 2 Pyruvate (R00226, EC 2.2.1.6). Catalysed by acetolactate synthase I/II/III large subunit: alsS (DR75_277).
- 3-Methyl-2-oxobutanoic acid <=> L-Valine. L-Valine + 2-Oxoglutarate <=> 3-Methyl-2-oxobutanoic acid + L-Glutamate (R01214, EC 2.6.1.42). Catalysed by branched-chain amino acid aminotransferase: ilvE (DR75_788).
- 2-Oxobutanoate => (S)-2-Aceto-2-hydroxybutanoate. Pyruvate + 2-Oxobutanoate <=> (S)-2-Aceto-2-hydroxybutanoate + CO2 (R08648, EC 2.2.1.6). Catalysed by acetolactate synthase I/II/III large subunit: alsS.
- (S)-3-Methyl-2-oxopentanoic acid <=> L-Isoleucine. L-Isoleucine + 2-Oxoglutarate <=> (S)-3-Methyl-2-oxopentanoic acid + L-Glutamate (R02199, EC 2.6.1.42). Catalysed by branched-chain amino acid aminotransferase: ilvE.
- N-Succinyl-LL-2,6-diaminoheptanedioate => LL-2,6-Diaminoheptanedioate. N-Succinyl-LL-2,6-diaminoheptanedioate + H2O <=> Succinate + LL-2,6-Diaminoheptanedioate (R02734, EC 3.5.1.18). Catalysed by succinyl-diaminopimelate desuccinylase: DR75_1894.
- L-Cystathionine => L-Homocysteine. L-Cystathionine + H2O <=> L-Homocysteine + Ammonia + Pyruvate (R01286, EC 4.4.1.13). Catalysed by cysteine-S-conjugate beta-lyase: metC (DR75_2338); cysteine-S-conjugate beta-lyase: DR75_1593, DR75_2077.
- Carbamoyl phosphate + L-Ornithine => L-Citrulline. Carbamoyl phosphate + L-Ornithine <=> Orthophosphate + L-Citrulline (R01398, EC 2.1.3.3). Catalysed by ornithine carbamoyltransferase: argF (DR75_2143).
- Prephenate => Phenylpyruvate. Prephenate <=> Phenylpyruvate + H2O + CO2 (R01373, EC 4.2.1.51). Catalysed by prephenate dehydratase: DR75_571.
- Prephenate => 3-(4-Hydroxyphenyl)pyruvate. Prephenate + NAD+ <=> 3-(4-Hydroxyphenyl)pyruvate + CO2 + NADH + H+ (R01728, EC 1.3.1.12). Catalysed by prephenate dehydrogenase: DR75_568.
- L-Arogenate => L-Phenylalanine. L-Arogenate <=> L-Phenylalanine + H2O + CO2 (R00691, EC 4.2.1.51). Catalysed by prephenate dehydratase: DR75_571.
- D-Ribose 5-phosphate => 5-Phospho-alpha-D-ribose 1-diphosphate. ATP + D-Ribose 5-phosphate <=> AMP + 5-Phospho-alpha-D-ribose 1-diphosphate (R01049, EC 2.7.6.1). Catalysed by ribose-phosphate pyrophosphokinase: prs (DR75_1878), prs2 (DR75_973).
- Pyruvate => Oxaloacetate. ATP + Pyruvate + HCO3- <=> ADP + Orthophosphate + Oxaloacetate (R00344, EC 6.4.1.1). Catalysed by pyruvate carboxylase: pyc (DR75_1203).
- L-Aspartate => L-Alanine. L-Aspartate <=> L-Alanine + CO2 (R00397, EC 4.1.1.12). Catalysed by aspartate 4-decarboxylase: aspD (DR75_96).
- L-Aspartate => L-Asparagine. ATP + L-Aspartate + L-Glutamine + H2O <=> AMP + Diphosphate + L-Asparagine + L-Glutamate (R00578, EC 6.3.5.4). Catalysed by asparagine synthase (glutamine-hydrolysing): DR75_1117.
- L-Glutamate => L-Glutamine. ATP + L-Glutamate + Ammonia <=> ADP + Orthophosphate + L-Glutamine (R00253, EC 6.3.1.2). Catalysed by glutamine synthetase: glnA (DR75_996).
- L-Glutamine => L-Glutamate. 2 L-Glutamate + NADP+ <=> L-Glutamine + 2-Oxoglutarate + NADPH + H+ (R00114, EC 1.4.1.13). Catalysed by glutamate synthase (NADPH) small chain: gltA (DR75_1268).
- Glycine <=> L-Serine. 5,10-Methylenetetrahydrofolate + Glycine + H2O <=> Tetrahydrofolate + L-Serine (R00945, EC 2.1.2.1). Catalysed by glycine hydroxymethyltransferase: DR75_1260.
- L-Serine => Pyruvate. L-Serine <=> Pyruvate + Ammonia (R00220, EC 4.3.1.17). Catalysed by L-serine dehydratase: sdaAB (DR75_1415), sdaAA (DR75_1416), sdaAB (DR75_2136), sdaAA (DR75_2137).
- 2-Oxoglutarate <=> L-Glutamate. L-Alanine + 2-Oxoglutarate <=> Pyruvate + L-Glutamate (R00258, EC 2.6.1.2). Catalysed by alanine-synthesizing transaminase: DR75_378.
- (S)-1-Pyrroline-5-carboxylate => L-Proline. L-Proline + NAD+ <=> (S)-1-Pyrroline-5-carboxylate + NADH + H+ (R01248, EC 1.5.1.2). Catalysed by pyrroline-5-carboxylate reductase: proC.
- O-Phospho-L-serine => L-Cysteine. O-Phospho-L-serine + Hydrogen sulfide <=> L-Cysteine + Orthophosphate (R07274, EC 2.5.1.47). Catalysed by cysteine synthase: DR75_2337, cysK.
- L-Leucine <=> 4-Methyl-2-oxopentanoate. L-Leucine + 2-Oxoglutarate <=> 4-Methyl-2-oxopentanoate + L-Glutamate (R01090, EC 2.6.1.42). Catalysed by branched-chain amino acid aminotransferase: ilvE.

Modules complete in this genome
- Cysteine biosynthesis, serine => cysteine (M00021)
- Glycolysis, core module involving three-carbon compounds (M00002)
- PRPP biosynthesis, ribose-5P => PRPP (M00005)
- Lysine biosynthesis, acetyl-DAP pathway, aspartate => lysine (M00525)
- Proline biosynthesis, glutamate => proline (M00015)
- Threonine biosynthesis, aspartate => homoserine => threonine (M00018)
